Phenylalanine, tyrosine and tryptophan biosynthesis in an organism or community that the file does not name
Subsystem of allComparisonData (diCenzo-GC/Tn-Core), a genome-scale metabolic model of an organism or community that the file does not name. It holds 18 reactions and 16 genes.
The model file names no subsystems; reactions are grouped by the subsystem or pathway that their identifiers have in BiGG, VMH, KEGG or MetaCyc, so a group may be only a fragment of its pathway.

1. Phosphoenolpyruvate:D-erythrose-4-phosphate, EC 2.5.1.54, 4.1.2.15
   H2O + Phosphoenolpyruvate + D-Erythrose4-phosphate => H+ + Phosphate + DAHP  (cytosol)
   Genes: smc00155
   Note: PROTEIN_ASSOCIATION:aroF;KEGG_RID:R01826;PROTEIN_CLASS:2.5.1.54

2. 2-Dehydro-3-deoxy-D-arabino-heptonate 7-phosphate phosphate-lyase, EC 4.2.3.4
   DAHP => H+ + Phosphate + 5-Dehydroquinate  (cytosol)
   Genes: smc00696
   Note: PROTEIN_ASSOCIATION:aroB;KEGG_RID:R03083;PROTEIN_CLASS:4.6.1.3

3. 3-Dehydroquinate hydro-lyase, EC 4.2.1.10
   5-Dehydroquinate => H2O + 3-Dehydroshikimate  (cytosol)
   Genes: smc01343
   Note: PROTEIN_ASSOCIATION:aroQ;KEGG_RID:R03084;PROTEIN_CLASS:4.2.1.10

4. Shikimate:NADP+ 5-oxidoreductase, EC 1.1.1.25, 1.1.1.282
   NADP + Shikimate <=> H+ + NADPH + 3-Dehydroshikimate  (cytosol)
   Genes: smc02791
   Note: PROTEIN_ASSOCIATION:(aroE1 or aroE2);KEGG_RID:R02413;PROTEIN_CLASS:1.1.1.25

5. ATP:shikimate 3-phosphotransferase, EC 2.7.1.71
   ATP + Shikimate <=> ADP + 3-phosphoshikimate  (cytosol)
   Genes: smc00695
   Note: PROTEIN_ASSOCIATION:aroK;KEGG_RID:R02412;PROTEIN_CLASS:2.7.1.71

6. Phosphoenolpyruvate:3-phosphoshikimate, EC 2.5.1.19
   Phosphoenolpyruvate + 3-phosphoshikimate => H+ + Phosphate + 5-O--1-Carboxyvinyl-3-phosphoshikimate  (cytosol)
   Genes: smc00333
   Note: PROTEIN_ASSOCIATION:aroA;KEGG_RID:R03460;PROTEIN_CLASS:2.5.1.19

7. 5-O-(1-Carboxyvinyl)-3-phosphoshikimate phosphate-lyase, EC 4.2.3.5
   5-O--1-Carboxyvinyl-3-phosphoshikimate => H+ + Phosphate + Chorismate  (cytosol)
   Genes: smc00007
   Note: PROTEIN_ASSOCIATION:aroC;KEGG_RID:R01714;PROTEIN_CLASS:4.2.3.5

8. Chorismate pyruvate-lyase (amino-accepting), EC 4.1.3.27
   NH3 + Chorismate => H+ + H2O + Pyruvate + Anthranilate  (cytosol)
   Genes: smc02725 and smc02725
   Note: PROTEIN_ASSOCIATION:(trpE and trpE);KEGG_RID:R00985;PROTEIN_CLASS:4.1.3.27

9. N-(5-Phospho-D-ribosyl)anthranilate:pyrophosphate, EC 2.4.2.18
   PRPP + Anthranilate => PPi + N-5-phosphoribosyl-anthranilate  (cytosol)
   Genes: smc00235
   Note: PROTEIN_ASSOCIATION:trpD;KEGG_RID:R01073;PROTEIN_CLASS:2.4.2.18

10. N-(5-Phospho-beta-D-ribosyl)anthranilate ketol-isomerase, EC 5.3.1.24
   N-5-phosphoribosyl-anthranilate <=> 1-(2-carboxyphenylamino)-1-deoxyribulose 5-phosphate  (cytosol)
   Genes: smc02767
   Note: PROTEIN_ASSOCIATION:trpF;KEGG_RID:R03509;PROTEIN_CLASS:5.3.1.24

11. 1-(2-Carboxyphenylamino)-1-deoxy-D-ribulose-5-phosphate, EC 4.1.1.48
   H+ + 1-(2-carboxyphenylamino)-1-deoxyribulose 5-phosphate => CO2 + H2O + Indoleglycerol phosphate  (cytosol)
   Genes: smc00236
   Note: PROTEIN_ASSOCIATION:trpC;KEGG_RID:R03508;PROTEIN_CLASS:4.1.1.48

12. (1S,2R)-1-C-(indol-3-yl)glycerol 3-phosphate, EC 4.1.2.8, 4.2.1.20
   Indoleglycerol phosphate <=> Glyceraldehyde3-phosphate + indol  (cytosol)
   Genes: smc02765 and smc02766
   Note: PROTEIN_ASSOCIATION:(trpA and trpB);KEGG_RID:R02340;PROTEIN_CLASS:4.2.1.20

13. L-Serine hydro-lyase (adding indoleglycerol-phosphate), EC 4.2.1.122, 4.2.1.20
   L-Serine + indol => H2O + L-Tryptophan  (cytosol)
   Genes: smc02765 and smc02766
   Note: PROTEIN_ASSOCIATION:(trpA and trpB);KEGG_RID:R00674;PROTEIN_CLASS:4.2.1.20

14. Chorismate pyruvate-lyase (amino-accepting), EC 4.1.3.27
   L-Glutamine + Chorismate => H+ + L-Glutamate + Pyruvate + Anthranilate  (cytosol)
   Genes: smc02725 and smc02725
   Note: PROTEIN_ASSOCIATION:(trpE and trpE);KEGG_RID:R00986;PROTEIN_CLASS:4.1.3.27

15. Chorismate pyruvatemutase, EC 5.4.99.5
   Chorismate => Prephenate  (cytosol)
   Genes: smc03858
   Note: PROTEIN_ASSOCIATION:pheAa;KEGG_RID:R01715;PROTEIN_CLASS:5.4.99.5

16. Prephenate hydro-lyase (decarboxylating), EC 4.2.1.51, 4.2.1.91
   H+ + Prephenate => CO2 + H2O + Phenylpyruvate  (cytosol)
   Genes: smc02899
   Note: PROTEIN_ASSOCIATION:pheA;KEGG_RID:R01373;PROTEIN_CLASS:4.2.1.91

17. Prephenate:NADP+ oxidoreductase(decarboxylating), EC 1.3.1.13
   NADP + Prephenate => CO2 + NADPH + p-hydroxyphenylpyruvate  (cytosol)
   Genes: smc00711
   Note: PROTEIN_ASSOCIATION:tyrC;KEGG_RID:R01730;PROTEIN_CLASS:1.3.1.43

18. Prephenate:NAD+ oxidoreductase(decarboxylating), EC 1.3.1.12
   NAD + Prephenate => CO2 + NADH + p-hydroxyphenylpyruvate  (cytosol)
   Genes: smc00711
   Note: PROTEIN_ASSOCIATION:tyrC;KEGG_RID:R01728;PROTEIN_CLASS:1.3.1.52

Genes: smc00696, smc00155, smc02765, smc02766, smc00236, smc01343, smc02899, smc02725, smc00007, smc00333, smc00711, smc00695, smc02767, smc02791, smc00235, smc03858